GCA_042849935.1 (dienerlab/2026_strain_course): LNT-DEGRADATION
Organism: an organism or community that the file does not name
15 reactions and 17 genes.

1. ATP phosphohydrolase (disaccharide-importing), EC 7.5.2.2
   H2O [cytosol] + ATP [cytosol] + LACT [extracellular space] → Phosphate [cytosol] + H+ [cytosol] + ADP [cytosol] + LACT [cytosol]
   Genes: BAABZL010000001_1_3006 or BAABZL010000001_1_3532 or BAABZL010000001_1_4144 or BAABZL010000001_1_4156 or BAABZL010000001_1_452 or BAABZL010000001_1_5504 or BAABZL010000001_1_5817

2. Lactose galactohydrolase, EC 3.2.1.108
   H2O + LACT → D-Glucose + Galactose  (cytosol)
   Genes: BAABZL010000001_1_1963 or BAABZL010000001_1_2079 or BAABZL010000001_1_2335 or BAABZL010000001_1_2784 or BAABZL010000001_1_3150 or BAABZL010000001_1_3332

3. Lactose galactohydrolase, EC 3.2.1.108
   H2O + LACT → Galactose + ALPHA-D-GLUCOSE  (cytosol)
   Genes: BAABZL010000001_1_1963 or BAABZL010000001_1_2079 or BAABZL010000001_1_2335 or BAABZL010000001_1_2784 or BAABZL010000001_1_3150 or BAABZL010000001_1_3332

4. Lactose galactohydrolase, EC 3.2.1.108
   H2O + LACT → beta D-Galactose + ALPHA-D-GLUCOSE  (cytosol)
   Genes: BAABZL010000001_1_3150 or BAABZL010000001_1_3332

5. Lactase, EC 3.2.1.108
   H2O + LACT → beta-D-Glucose + beta D-Galactose  (cytosol)
   Genes: BAABZL010000001_1_3150 or BAABZL010000001_1_3332

6. ATP phosphohydrolase (disaccharide-importing), EC 7.5.2.1
   H2O [cytosol] + ATP [cytosol] + Amylotriose [extracellular space] → Phosphate [cytosol] + H+ [cytosol] + ADP [cytosol] + Amylotriose [cytosol]
   Genes: BAABZL010000001_1_1165 or BAABZL010000001_1_3006 or BAABZL010000001_1_3532 or BAABZL010000001_1_4144 or BAABZL010000001_1_4156 or BAABZL010000001_1_452 or BAABZL010000001_1_5402 or BAABZL010000001_1_5504 or BAABZL010000001_1_5506 or BAABZL010000001_1_5817

7. ATP phosphohydrolase (disaccharide-importing), EC 7.5.2.2
   H2O [cytosol] + ATP [cytosol] + Maltoheptaose [extracellular space] → Phosphate [cytosol] + H+ [cytosol] + ADP [cytosol] + Maltoheptaose [cytosol]
   Genes: BAABZL010000001_1_3006 or BAABZL010000001_1_3532 or BAABZL010000001_1_4144 or BAABZL010000001_1_4156 or BAABZL010000001_1_452 or BAABZL010000001_1_5504 or BAABZL010000001_1_5817

8. ATP phosphohydrolase (disaccharide-importing), EC 3.6.3.18
   H2O [cytosol] + ATP [cytosol] + TRHL [extracellular space] → Phosphate [cytosol] + H+ [cytosol] + ADP [cytosol] + TRHL [cytosol]
   Genes: BAABZL010000001_1_3006 or BAABZL010000001_1_3532 or BAABZL010000001_1_4144 or BAABZL010000001_1_4156 or BAABZL010000001_1_452 or BAABZL010000001_1_5402 or BAABZL010000001_1_5504 or BAABZL010000001_1_5817

9. ATP phosphohydrolase (disaccharide-importing), EC 3.6.3.18
   H2O [cytosol] + ATP [cytosol] + Stachyose [extracellular space] → Phosphate [cytosol] + H+ [cytosol] + ADP [cytosol] + Stachyose [cytosol]
   Genes: BAABZL010000001_1_3006 or BAABZL010000001_1_3532 or BAABZL010000001_1_4144 or BAABZL010000001_1_4156 or BAABZL010000001_1_452 or BAABZL010000001_1_5402 or BAABZL010000001_1_5504 or BAABZL010000001_1_5817

10. ATP phosphohydrolase (lbeta-lactose importing), EC 7.5.2.2
   H2O [cytosol] + ATP [cytosol] + beta-Lactose [extracellular space] → Phosphate [cytosol] + H+ [cytosol] + ADP [cytosol] + beta-Lactose [cytosol]
   Genes: BAABZL010000001_1_3006 or BAABZL010000001_1_3532 or BAABZL010000001_1_4144 or BAABZL010000001_1_4156 or BAABZL010000001_1_452 or BAABZL010000001_1_5504 or BAABZL010000001_1_5817

11. Lactose galactohydrolase, EC 3.2.1.108
   H2O + beta-Lactose → beta-D-Glucose + beta D-Galactose  (cytosol)
   Genes: BAABZL010000001_1_3150 or BAABZL010000001_1_3332

12. Lactose galactohydrolase, EC 3.2.1.108
   H2O + beta-Lactose → D-Glucose + Galactose  (cytosol)
   Genes: BAABZL010000001_1_3150 or BAABZL010000001_1_3332

13. Lacto-N-biose ABC transporter, EC 7.5.2.2
   H2O [cytosol] + ATP [cytosol] + Lacto-N-biose [extracellular space] → Phosphate [cytosol] + H+ [cytosol] + ADP [cytosol] + Lacto-N-biose [cytosol]
   Genes: BAABZL010000001_1_3006 or BAABZL010000001_1_3532 or BAABZL010000001_1_4144 or BAABZL010000001_1_4156 or BAABZL010000001_1_452 or BAABZL010000001_1_5504 or BAABZL010000001_1_5817

14. beta-D-Galactopyranosyl-(13)-N-acetyl-D-hexosamine:phosphate galactosyltransferase, EC 2.4.1.211
   Phosphate + Lacto-N-biose → D-Galactose 1-phosphate + N-Acetyl-D-glucosamine  (cytosol)
   Genes: BAABZL010000001_1_5516

15. beta-D-galactopyranosyl-(1->3)-N-acetyl-D-hexosamine:phosphate galactosyltransferase, EC 2.4.1.211
   Phosphate + Lacto-N-biose → D-Galactose 1-phosphate + N-Acetyl-beta-D-glucosamine  (cytosol)
   Genes: BAABZL010000001_1_5516

Genes: BAABZL010000001_1_1963, BAABZL010000001_1_2079, BAABZL010000001_1_2335, BAABZL010000001_1_2784, BAABZL010000001_1_3150, BAABZL010000001_1_3332, BAABZL010000001_1_5516, BAABZL010000001_1_3006, BAABZL010000001_1_3532, BAABZL010000001_1_4144, BAABZL010000001_1_4156, BAABZL010000001_1_452, BAABZL010000001_1_5504, BAABZL010000001_1_5817, BAABZL010000001_1_1165, BAABZL010000001_1_5402, BAABZL010000001_1_5506